One subsystem of athaliana (AuReMe/aureme_docker), a genome-scale metabolic model of an organism or community that the file does not name: 25 reactions and 32 genes.

1. phytochromobilin:ferredoxin oxidoreductase, chloroplast / phytochromobilin synthase (HY2), EC 1.3.7.4
   Biliverdin + Reduced ferredoxin => (3Z)-Phytochromobilin + Oxidized ferredoxin  (cytosol)
   Genes: Q9SR43_AT3G09150 or F4IZU7_AT3G09150

2. uroporphyrinogen decarboxylase, putative / UPD, putative, EC 4.1.1.37
   Uroporphyrinogen I => Coproporphyrinogen I + 4 CO2_c  (cytosol)

3. porphobilinogen synthase, putative / delta-aminolevulinic acid dehydratase, putative, EC 4.2.1.24
   2 5-Aminolevulinate => Porphobilinogen + 2 H2O_c  (cytosol)
   Genes: Q94LA4_AT1G44318 or Q9SFH9_AT1G69740

4. hydroxymethylbilane synthase (porphobilinogen deaminase, chloroplast) (pre-uroporphyrinogen synthase), EC 2.5.1.61
   4 Porphobilinogen + H2O_c => Hydroxymethylbilane + 4 NH3_c  (cytosol)
   Genes: Q43316_AT5G08280 or Q56ZT3_AT5G08280

5. 4.2.1.75
   Hydroxymethylbilane => Uroporphyrinogen III + H2O_c  (cytosol)

6. magnesium-chelatase subunit chlD, chloroplast, putative / Mg-protoporphyrin IX chelatase, putative (CHLD), EC 6.6.1.1
   ATP_c + Protoporphyrin + Magnesium + H2O_c => ADP_c + Orthophosphate_c + Magnesium protoporphyrin + 2 H+_c  (cytosol)
   Genes: Q9SJE1_AT1G08520 or P16127_AT4G18480 or Q9FNB0_AT5G13630 or A8MR05_AT5G13630

7. protochlorophyllide reductase C, chloroplast / PCR C / NADPH-protochlorophyllide oxidoreductase C (PORC), EC 1.3.1.33
   Protochlorophyllide + NADPH + H+_c => Chlorophyllide + NADP+  (cytosol)

8. chlorophyll synthetase, putative, EC 2.5.1.62
   Chlorophyllide + Phytyl diphosphate => Chlorophyll a_c + Pyrophosphate_c  (cytosol)
   Genes: Q38833_AT3G51820

9. coronatine-responsive protein / coronatine-induced protein 1 (CORI1), EC 3.1.1.14
   Chlorophyll a_c + H2O_c => Chlorophyllide + Phytol  (cytosol)
   Genes: O22527_AT1G19670 or Q9M7I7_AT5G43860

10. glutamyl-tRNA reductase 2 / GluTR (HEMA2), EC 1.2.1.70
   L-Glutamyl-tRNA(Glu)_c + NADPH + H+_c => (S)-4-Amino-5-oxopentanoate + tRNA(Glu)_c + NADP+  (cytosol)
   Genes: P49294_AT1G09940 or P42804_AT1G58290 or Q9SJX1_AT2G31250

11. glutamate-1-semialdehyde 2,1-aminomutase 2 (GSA 2) / glutamate-1-semialdehyde aminotransferase 2 (GSA-AT 2), EC 5.4.3.8
   (S)-4-Amino-5-oxopentanoate => 5-Aminolevulinate  (cytosol)
   Genes: Q42522_AT3G48730 or P42799_AT5G63570 or Q56ZU6_AT5G63570

12. glutamate-tRNA ligase (glutamyl-tRNA synthetase) (GluRS), putative, EC 6.1.1.24
   tRNA(Glu)_c + L-Glutamate_c + ATP_c => L-Glutamyl-tRNA(Glu)_c + Pyrophosphate_c + AMP_c  (cytosol)

13. dicarboxylate diiron protein, putative (Crd1), EC 1.14.13.81
   Magnesium protoporphyrin monomethyl ester + NADPH + H+_c + Oxygen_c <=> 13(1)-Hydroxy-magnesium-protoporphyrin IX 13-monomethyl ester + NADP+ + H2O_c  (cytosol)
   Genes: Q9M591_AT3G56940 or F4J0U9_AT3G56940

14. dicarboxylate diiron protein, putative (Crd1), EC 1.14.13.81
   13(1)-Hydroxy-magnesium-protoporphyrin IX 13-monomethyl ester + NADPH + H+_c + Oxygen_c <=> 13(1)-Oxo-magnesium-protoporphyrin IX 13-monomethyl ester + NADP+ + 2 H2O_c  (cytosol)
   Genes: Q9M591_AT3G56940 or F4J0U9_AT3G56940

15. dicarboxylate diiron protein, putative (Crd1), EC 1.14.13.81
   13(1)-Oxo-magnesium-protoporphyrin IX 13-monomethyl ester + NADPH + H+_c + Oxygen_c <=> Divinylprotochlorophyllide + NADP+ + 2 H2O_c  (cytosol)
   Genes: Q9M591_AT3G56940 or F4J0U9_AT3G56940

16. protochlorophyllide reductase C, chloroplast / PCR C / NADPH-protochlorophyllide oxidoreductase C (PORC), EC 1.3.1.33
   Divinylprotochlorophyllide + NADPH + H+_c => Divinyl chlorophyllide a + NADP+  (cytosol)

17. magnesium-protoporphyrin O-methyltransferase, putative / magnesium-protoporphyrin IX methyltransferase, putative, EC 2.1.1.11
   S-Adenosyl-L-methionine + Magnesium protoporphyrin => S-Adenosyl-L-homocysteine + Magnesium protoporphyrin monomethyl ester  (cytosol)

18. urophorphyrin III methylase (gb|AAB92676.1), EC 2.1.1.107
   2 S-Adenosyl-L-methionine + Uroporphyrinogen III => 2 S-Adenosyl-L-homocysteine + Precorrin 2  (cytosol)
   Genes: Q42606_AT5G40850 or F4KIS7_AT5G40850

19. uroporphyrinogen decarboxylase, putative / UPD, putative, EC 4.1.1.37
   Uroporphyrinogen III => Coproporphyrinogen III + 4 CO2_c  (cytosol)

20. coproporphyrinogen III oxidase, putative / coproporphyrinogenase, putative / coprogen oxidase, putative, EC 1.3.3.3
   Coproporphyrinogen III + Oxygen_c => Protoporphyrinogen IX + 2 CO2_c + 2 H2O_c  (cytosol)
   Genes: Q9LR75_AT1G03475

21. protoporphyrinogen oxidase (PPOX), EC 1.3.3.4
   2 Protoporphyrinogen IX + 3 Oxygen_c => 2 Protoporphyrin + 6 H2O_c  (cytosol)
   Genes: P55826_AT4G01690 or Q8S9J1_AT5G14220

22. ferrochelatase II, EC 4.99.1.1
   Protoporphyrin + Fe2+ => Heme + 2 H+_c  (cytosol)
   Genes: P42043_AT5G26030 or Q0WW90_AT5G26030 or C0Z2M8_AT5G26030

23. COX10 (CYTOCHROME C OXIDASE 10); prenyltransferase, EC 2.5.1.-
   Heme => Heme O  (cytosol)
   Genes: O64886_AT2G44520

24. COX15 (CYTOCHROME C OXIDASE 15)  [SP:Q9FKT8_ARATH]
   Heme O => Heme A  (cytosol)
   Genes: Q9FKT8_AT5G56090

25. coproporphyrinogen oxidase - related, EC 1.3.99.22
   Coproporphyrinogen III + 2 S-Adenosyl-L-methionine => Protoporphyrinogen IX + 2 CO2_c + 2 L-Methionine + 2 5'-Deoxyadenosine  (cytosol)
   Genes: Q9FMJ4_AT5G63290

Genes: Q94LA4_AT1G44318, Q9SFH9_AT1G69740, Q43316_AT5G08280, Q56ZT3_AT5G08280, P42043_AT5G26030, Q0WW90_AT5G26030, C0Z2M8_AT5G26030, Q42522_AT3G48730, P42799_AT5G63570, Q56ZU6_AT5G63570, Q42606_AT5G40850, F4KIS7_AT5G40850, Q9LR75_AT1G03475, P55826_AT4G01690, Q8S9J1_AT5G14220, Q9SR43_AT3G09150, F4IZU7_AT3G09150, Q9SJE1_AT1G08520, P16127_AT4G18480, Q9FNB0_AT5G13630, A8MR05_AT5G13630, P49294_AT1G09940, P42804_AT1G58290, Q9SJX1_AT2G31250, O22527_AT1G19670, Q9M7I7_AT5G43860, Q9M591_AT3G56940, F4J0U9_AT3G56940, Q38833_AT3G51820, Q9FMJ4_AT5G63290, O64886_AT2G44520, Q9FKT8_AT5G56090

Subsystem: Porphyrin and chlorophyll metabolism